Keratan sulfate biosynthesis in an organism or community that the file does not name
Subsystem of cleanWorkspace (franciscozorrilla/Chalmers-iGEM2018), a genome-scale metabolic model of an organism or community that the file does not name. It holds 59 reactions and 22 genes.

1. HMR_7335, EC 2.4.99.6
   CMP-N-acetylneuraminate + l2fn2m2masn => CMP + keratan sulfate I biosynthesis, precursor 1  (system)
   Genes: ST3GAL4 or ST3GAL3

2. HMR_7336
   keratan sulfate I biosynthesis, precursor 1 + UDP-N-acetylglucosamine => keratan sulfate I biosynthesis, precursor 2 + UDP  (system)
   Genes: B3GNT7 or B3GNT2 or B4GAT1 or B3GNTL1 or B3GNT4 or B3GNT8 or B3GNT3

3. HMR_7337
   keratan sulfate I biosynthesis, precursor 2 + UDP-galactose => keratan sulfate I biosynthesis, precursor 3 + UDP  (system)
   Genes: B4GALT1 or B4GALT2 or B4GALT5 or B4GALT3

4. HMR_7338
   keratan sulfate I biosynthesis, precursor 3 + UDP-N-acetylglucosamine => keratan sulfate I biosynthesis, precursor 4 + UDP  (system)
   Genes: B3GNT7 or B3GNT2 or B4GAT1 or B3GNTL1 or B3GNT4 or B3GNT8 or B3GNT3

5. HMR_7339, EC 2.8.2.-
   keratan sulfate I biosynthesis, precursor 4 + PAPS => keratan sulfate I biosynthesis, precursor 5 + PAP  (system)
   Genes: CHST5 or CHST4 or CHST2 or CHST6

6. HMR_7340
   keratan sulfate I biosynthesis, precursor 5 + UDP-galactose => keratan sulfate I biosynthesis, precursor 6 + UDP  (system)
   Genes: B4GALT1 or B4GALT2 or B4GALT5 or B4GALT3

7. HMR_7341
   keratan sulfate I biosynthesis, precursor 6 + UDP-N-acetylglucosamine => keratan sulfate I biosynthesis, precursor 7 + UDP  (system)
   Genes: B3GNT7 or B3GNT2 or B4GAT1 or B3GNTL1 or B3GNT4 or B3GNT8 or B3GNT3

8. HMR_7342, EC 2.8.2.-
   keratan sulfate I biosynthesis, precursor 7 + PAPS => keratan sulfate I biosynthesis, precursor 8 + PAP  (system)
   Genes: CHST5 or CHST4 or CHST2 or CHST6

9. HMR_7343
   keratan sulfate I biosynthesis, precursor 8 + UDP-galactose => keratan sulfate I biosynthesis, precursor 9 + UDP  (system)
   Genes: B4GALT1 or B4GALT2 or B4GALT5 or B4GALT3

10. HMR_7344
   keratan sulfate I biosynthesis, precursor 9 + UDP-N-acetylglucosamine => keratan sulfate I biosynthesis, precursor 10 + UDP  (system)
   Genes: B3GNT7 or B3GNT2 or B4GAT1 or B3GNTL1 or B3GNT4 or B3GNT8 or B3GNT3

11. HMR_7345, EC 2.8.2.-
   keratan sulfate I biosynthesis, precursor 10 + PAPS => keratan sulfate I biosynthesis, precursor 11 + PAP  (system)
   Genes: CHST5 or CHST4 or CHST2 or CHST6

12. HMR_7346
   keratan sulfate I biosynthesis, precursor 11 + UDP-galactose => keratan sulfate I biosynthesis, precursor 12 + UDP  (system)
   Genes: B4GALT1 or B4GALT2 or B4GALT5 or B4GALT3

13. HMR_7347
   keratan sulfate I biosynthesis, precursor 12 + UDP-N-acetylglucosamine => keratan sulfate I biosynthesis, precursor 13 + UDP  (system)
   Genes: B3GNT7 or B3GNT2 or B4GAT1 or B3GNTL1 or B3GNT4 or B3GNT8 or B3GNT3

14. HMR_7348, EC 2.8.2.-
   keratan sulfate I biosynthesis, precursor 13 + PAPS => keratan sulfate I biosynthesis, precursor 14 + PAP  (system)
   Genes: CHST5 or CHST4 or CHST2 or CHST6

15. HMR_7349
   keratan sulfate I biosynthesis, precursor 14 + UDP-galactose => keratan sulfate I biosynthesis, precursor 15 + UDP  (system)
   Genes: B4GALT1 or B4GALT2 or B4GALT5 or B4GALT3

16. HMR_7350
   keratan sulfate I biosynthesis, precursor 15 + UDP-N-acetylglucosamine => keratan sulfate I biosynthesis, precursor 16 + UDP  (system)
   Genes: B3GNT7 or B3GNT2 or B4GAT1 or B3GNTL1 or B3GNT4 or B3GNT8 or B3GNT3

17. HMR_7351, EC 2.8.2.-
   keratan sulfate I biosynthesis, precursor 16 + PAPS => keratan sulfate I biosynthesis, precursor 17 + PAP  (system)
   Genes: CHST5 or CHST4 or CHST2 or CHST6

18. HMR_7352
   keratan sulfate I biosynthesis, precursor 17 + UDP-galactose => keratan sulfate I biosynthesis, precursor 18 + UDP  (system)
   Genes: B4GALT1 or B4GALT2 or B4GALT5 or B4GALT3

19. HMR_7353
   keratan sulfate I biosynthesis, precursor 18 + UDP-N-acetylglucosamine => keratan sulfate I biosynthesis, precursor 19 + UDP  (system)
   Genes: B3GNT7 or B3GNT2 or B4GAT1 or B3GNTL1 or B3GNT4 or B3GNT8 or B3GNT3

20. HMR_7354, EC 2.8.2.-
   keratan sulfate I biosynthesis, precursor 19 + PAPS => keratan sulfate I biosynthesis, precursor 20 + PAP  (system)
   Genes: CHST5 or CHST4 or CHST2 or CHST6

21. HMR_7355
   keratan sulfate I biosynthesis, precursor 20 + UDP-galactose => keratan sulfate I biosynthesis, precursor 21 + UDP  (system)
   Genes: B4GALT1 or B4GALT2 or B4GALT5 or B4GALT3

22. HMR_7356
   keratan sulfate I biosynthesis, precursor 21 + UDP-N-acetylglucosamine => keratan sulfate I biosynthesis, precursor 22 + UDP  (system)
   Genes: B3GNT7 or B3GNT2 or B4GAT1 or B3GNTL1 or B3GNT4 or B3GNT8 or B3GNT3

23. HMR_7357, EC 2.8.2.-
   keratan sulfate I biosynthesis, precursor 22 + PAPS => keratan sulfate I biosynthesis, precursor 23 + PAP  (system)
   Genes: CHST5 or CHST4 or CHST2 or CHST6

24. HMR_7358
   keratan sulfate I biosynthesis, precursor 23 + UDP-galactose => keratan sulfate I biosynthesis, precursor 24 + UDP  (system)
   Genes: B4GALT1 or B4GALT2 or B4GALT5 or B4GALT3

25. HMR_7359
   keratan sulfate I biosynthesis, precursor 24 + UDP-N-acetylglucosamine => keratan sulfate I biosynthesis, precursor 25 + UDP  (system)
   Genes: B3GNT7 or B3GNT2 or B4GAT1 or B3GNTL1 or B3GNT4 or B3GNT8 or B3GNT3

26. HMR_7360, EC 2.8.2.-
   keratan sulfate I biosynthesis, precursor 25 + PAPS => keratan sulfate I biosynthesis, precursor 26 + PAP  (system)
   Genes: CHST5 or CHST4 or CHST2 or CHST6

27. HMR_7361
   keratan sulfate I biosynthesis, precursor 26 + UDP-galactose => keratan sulfate I biosynthesis, precursor 27 + UDP  (system)
   Genes: B4GALT1 or B4GALT2 or B4GALT5 or B4GALT3

28. HMR_7362
   keratan sulfate I biosynthesis, precursor 27 + UDP-N-acetylglucosamine => keratan sulfate I biosynthesis, precursor 28 + UDP  (system)
   Genes: B3GNT7 or B3GNT2 or B4GAT1 or B3GNTL1 or B3GNT4 or B3GNT8 or B3GNT3

29. HMR_7363, EC 2.8.2.-
   keratan sulfate I biosynthesis, precursor 28 + PAPS => keratan sulfate I biosynthesis, precursor 29 + PAP  (system)
   Genes: CHST5 or CHST4 or CHST2 or CHST6

30. HMR_7364
   keratan sulfate I biosynthesis, precursor 29 + UDP-galactose => keratan sulfate I biosynthesis, precursor 30 + UDP  (system)
   Genes: B4GALT1 or B4GALT2 or B4GALT5 or B4GALT3

31. HMR_7365
   keratan sulfate I biosynthesis, precursor 30 + UDP-N-acetylglucosamine => keratan sulfate I biosynthesis, precursor 31 + UDP  (system)
   Genes: B3GNT7 or B3GNT2 or B4GAT1 or B3GNTL1 or B3GNT4 or B3GNT8 or B3GNT3

32. HMR_7366, EC 2.8.2.-
   keratan sulfate I biosynthesis, precursor 31 + PAPS => keratan sulfate I biosynthesis, precursor 32 + PAP  (system)
   Genes: CHST5 or CHST4 or CHST2 or CHST6

33. HMR_7367
   keratan sulfate I biosynthesis, precursor 32 + UDP-galactose => keratan sulfate I biosynthesis, precursor 33 + UDP  (system)
   Genes: B4GALT1 or B4GALT2 or B4GALT5 or B4GALT3

34. HMR_7368
   keratan sulfate I biosynthesis, precursor 33 + UDP-N-acetylglucosamine => keratan sulfate I biosynthesis, precursor 34 + UDP  (system)
   Genes: B3GNT7 or B3GNT2 or B4GAT1 or B3GNTL1 or B3GNT4 or B3GNT8 or B3GNT3

35. HMR_7369, EC 2.8.2.-
   keratan sulfate I biosynthesis, precursor 34 + PAPS => keratan sulfate I biosynthesis, precursor 35 + PAP  (system)
   Genes: CHST5 or CHST4 or CHST2 or CHST6

36. HMR_7370
   keratan sulfate I biosynthesis, precursor 35 + UDP-galactose => keratan sulfate I biosynthesis, precursor 36 + UDP  (system)
   Genes: B4GALT1 or B4GALT2 or B4GALT5 or B4GALT3

37. HMR_7371, EC 2.8.2.17, 2.8.2.21
   keratan sulfate I biosynthesis, precursor 36 + PAPS => keratan sulfate I + PAP  (system)
   Genes: CHST3 or CHST7 or CHST1

38. HMR_7442, EC 2.4.99.4
   CMP-N-acetylneuraminate + core 2 => CMP + keratan sulfate II biosynthesis, precursor 1  (system)
   Genes: ST3GAL1 or ST3GAL4 or ST3GAL2

39. HMR_7443
   keratan sulfate II biosynthesis, precursor 1 + UDP-galactose => keratan sulfate II biosynthesis, precursor 2 + UDP  (system)
   Genes: B4GALT1 or B4GALT2 or B4GALT5 or B4GALT3

40. HMR_7444
   keratan sulfate II biosynthesis, precursor 2 + UDP-N-acetylglucosamine => keratan sulfate II biosynthesis, precursor 3 + UDP  (system)
   Genes: B3GNT7 or B3GNT2 or B4GAT1 or B3GNTL1 or B3GNT4 or B3GNT8 or B3GNT3

41. HMR_7445
   keratan sulfate II biosynthesis, precursor 3 + UDP-galactose => keratan sulfate II biosynthesis, precursor 4 + UDP  (system)
   Genes: B4GALT1 or B4GALT2 or B4GALT5 or B4GALT3

42. HMR_7446
   keratan sulfate II biosynthesis, precursor 4 + UDP-N-acetylglucosamine => keratan sulfate II biosynthesis, precursor 5 + UDP  (system)
   Genes: B3GNT7 or B3GNT2 or B4GAT1 or B3GNTL1 or B3GNT4 or B3GNT8 or B3GNT3

43. HMR_7447, EC 2.8.2.-
   keratan sulfate II biosynthesis, precursor 5 + PAPS => keratan sulfate II biosynthesis, precursor 6 + PAP  (system)
   Genes: CHST5 or CHST4 or CHST2 or CHST6

44. HMR_7448
   keratan sulfate II biosynthesis, precursor 6 + UDP-galactose => keratan sulfate II biosynthesis, precursor 7 + UDP  (system)
   Genes: B4GALT1 or B4GALT2 or B4GALT5 or B4GALT3

45. HMR_7449
   keratan sulfate II biosynthesis, precursor 7 + UDP-N-acetylglucosamine => keratan sulfate II biosynthesis, precursor 8 + UDP  (system)
   Genes: B3GNT7 or B3GNT2 or B4GAT1 or B3GNTL1 or B3GNT4 or B3GNT8 or B3GNT3

46. HMR_7450, EC 2.8.2.-
   keratan sulfate II biosynthesis, precursor 8 + PAPS => keratan sulfate II biosynthesis, precursor 9 + PAP  (system)
   Genes: CHST5 or CHST4 or CHST2 or CHST6

47. HMR_7451
   keratan sulfate II biosynthesis, precursor 9 + UDP-galactose => keratan sulfate II biosynthesis, precursor 10 + UDP  (system)
   Genes: B4GALT1 or B4GALT2 or B4GALT5 or B4GALT3

48. HMR_7452, EC 2.8.2.17, 2.8.2.21
   keratan sulfate II biosynthesis, precursor 10 + PAPS => keratan sulfate II (core 2-linked) + PAP  (system)
   Genes: CHST3 or CHST7 or CHST1

49. HMR_7471
   core 4 + 2 UDP-galactose => keratan sulfate II (core 4-linked), biosynthesis, precursor 1 + 2 UDP  (system)
   Genes: B4GALT1 or B4GALT2 or B4GALT5 or B4GALT3

50. HMR_7472, EC 2.4.99.4
   CMP-N-acetylneuraminate + keratan sulfate II (core 4-linked), biosynthesis, precursor 1 => CMP + keratan sulfate II (core 4-linked), biosynthesis, precursor 2  (system)
   Genes: ST3GAL1 or ST3GAL4 or ST3GAL2

51. HMR_7473
   keratan sulfate II (core 4-linked), biosynthesis, precursor 2 + UDP-N-acetylglucosamine => keratan sulfate II (core 4-linked), biosynthesis, precursor 3 + UDP  (system)
   Genes: B3GNT7 or B3GNT2 or B4GAT1 or B3GNTL1 or B3GNT4 or B3GNT8 or B3GNT3

52. HMR_7474
   keratan sulfate II (core 4-linked), biosynthesis, precursor 3 + UDP-galactose => keratan sulfate II (core 4-linked), biosynthesis, precursor 4 + UDP  (system)
   Genes: B4GALT1 or B4GALT2 or B4GALT5 or B4GALT3

53. HMR_7475
   keratan sulfate II (core 4-linked), biosynthesis, precursor 4 + UDP-N-acetylglucosamine => keratan sulfate II (core 4-linked), biosynthesis, precursor 5 + UDP  (system)
   Genes: B3GNT7 or B3GNT2 or B4GAT1 or B3GNTL1 or B3GNT4 or B3GNT8 or B3GNT3

54. HMR_7476, EC 2.8.2.-
   keratan sulfate II (core 4-linked), biosynthesis, precursor 5 + PAPS => keratan sulfate II (core 4-linked), biosynthesis, precursor 6 + PAP  (system)
   Genes: CHST5 or CHST4 or CHST2 or CHST6

55. HMR_7477
   keratan sulfate II (core 4-linked), biosynthesis, precursor 6 + UDP-galactose => keratan sulfate II (core 4-linked), biosynthesis, precursor 7 + UDP  (system)
   Genes: B4GALT1 or B4GALT2 or B4GALT5 or B4GALT3

56. HMR_7478
   keratan sulfate II (core 4-linked), biosynthesis, precursor 7 + UDP-N-acetylglucosamine => keratan sulfate II (core 4-linked), biosynthesis, precursor 8 + UDP  (system)
   Genes: B3GNT7 or B3GNT2 or B4GAT1 or B3GNTL1 or B3GNT4 or B3GNT8 or B3GNT3

57. HMR_7479, EC 2.8.2.-
   keratan sulfate II (core 4-linked), biosynthesis, precursor 8 + PAPS => keratan sulfate II (core 4-linked), biosynthesis, precursor 9 + PAP  (system)
   Genes: CHST5 or CHST4 or CHST2 or CHST6

58. HMR_7480
   keratan sulfate II (core 4-linked), biosynthesis, precursor 9 + UDP-galactose => keratan sulfate II (core 4-linked), biosynthesis, precursor 10 + UDP  (system)
   Genes: B4GALT1 or B4GALT2 or B4GALT5 or B4GALT3

59. HMR_7481, EC 2.8.2.17, 2.8.2.21
   keratan sulfate II (core 4-linked), biosynthesis, precursor 10 + PAPS => keratan sulfate II (core 4-linked) + PAP  (system)
   Genes: CHST3 or CHST7 or CHST1

Genes: ST3GAL4, ST3GAL3, B3GNT7, B3GNT2, B4GAT1, B3GNTL1, B3GNT4, B3GNT8, B3GNT3, B4GALT1, B4GALT2, B4GALT5, B4GALT3, CHST5, CHST4, CHST2, CHST6, CHST3, CHST7, CHST1, ST3GAL1, ST3GAL2